EMBL GEMs Lactobacillus equicursoris DSM 19284 JCM 14600 CIP 110162: Pyrimidine metabolism
Organism: Lactobacillus equicursoris DSM 19284 JCM 14600 CIP 110162
5 reactions and 3 genes.
The model file names no subsystems; reactions are grouped by the subsystem or pathway that their identifiers have in BiGG, VMH, KEGG or MetaCyc, so a group may be only a fragment of its pathway.

reaction | equation | compartment | EC | gene rule | PMID
DCMPDA: DCMP deaminase | DCMP + H+ + H2O <=> DUMP + Ammonium | cytosol | 3.5.4.12 | WP_008462127.1 | -
NTP7: Nucleoside-triphosphatase (UTP) | H2O + UTP => H+ + Phosphate + UDP | cytosol | 3.6.1.5 | WP_008463426.1 | -
PYNP1: Pyrimidine-nucleoside phosphorylase (cytosine) | Cytosine + Alpha-D-Ribose 1-phosphate => Cytidine + Phosphate | cytosol | 2.4.2.2 | - | -
ITCY: ITP:cytidine 5'-phosphotransferase | Cytidine + ITP => CMP + H+ + IDP | cytosol | 2.7.1.48 | WP_008460904.1 | -
URIK3: Uridine kinase (ITP:Uridine) | ITP + Uridine => H+ + IDP + UMP | cytosol | 2.7.1.48 | WP_008460904.1 | -

Genes: WP_008462127.1, WP_008460904.1, WP_008463426.1